Path2Models BMID000000141926: D-Alanine metabolism
Organism: Mycobacterium sp. (strain KMS)
2 reactions and 4 genes.
The model assigns no subsystems; reactions are grouped by the KEGG pathway of their KEGG reaction, so a group may be only a fragment of its pathway. Arrows are two-way because the pipeline did not curate directions.

1. D-alanine:D-alanine ligase (ADP-forming) (MNXR614_i), EC 6.3.2.4
   H(+) + D-alanyl-D-alanine + ADP + phosphate ⇌ 2 D-alanine zwitterion + ATP  (intracellular)
   Genes: Mkms_1975 or MetaCyc_GH4X_1988_MONOMER

2. alanine racemase (MNXR626_i), EC 5.1.1.1
   D-alanine zwitterion ⇌ L-alanine zwitterion  (intracellular)
   Genes: Mkms_1163 or MetaCyc_GH4X_1171_MONOMER

Genes: Mkms_1975, MetaCyc_GH4X_1988_MONOMER, Mkms_1163, MetaCyc_GH4X_1171_MONOMER